The Consensus Genome-Scale Metabolic Model of Yeast (hongzhonglu/digital_cell_course): Phenylalanine, tyrosine and tryptophan biosynthesis
Organism: Saccharomyces cerevisiae S288C
21 reactions and 14 genes.

- D-erythrose 4-phosphate + H2O + phosphoenolpyruvate -> 7-phospho-2-dehydro-3-deoxy-D-arabino-heptonic acid + phosphate in the mitochondrion. 2-deoxy-D-arabino-heptulosonate 7-phosphate synthetase (EC 2.5.1.54), encoded by ARO3 or ARO4.
- D-erythrose 4-phosphate + H2O + phosphoenolpyruvate -> 7-phospho-2-dehydro-3-deoxy-D-arabino-heptonic acid + phosphate in the cytoplasm. 3-deoxy-D-arabino-heptulosonate 7-phosphate synthetase (EC 2.5.1.54), encoded by ARO4 or ARO3. PMID 2880280.
- 7-phospho-2-dehydro-3-deoxy-D-arabino-heptonic acid -> 3-dehydroquinate + phosphate in the cytoplasm. 3-dehydroquinate synthase (EC 1.1.1.25, 2.5.1.19, 2.7.1.71, 4.2.1.10, 4.2.3.4), encoded by ARO1. PMID 6355828.
- 3-dehydroquinate -> 3-dehydroshikimate + H2O in the cytoplasm. 3-dehydroquinate dehydratase (EC 1.1.1.25, 2.5.1.19, 2.7.1.71, 4.2.1.10, 4.2.3.4), encoded by ARO1.
- 3-dehydroshikimate + H+ + NADPH -> NADP(+) + shikimate in the cytoplasm. shikimate dehydrogenase (EC 1.1.1.25, 2.5.1.19, 2.7.1.71, 4.2.1.10, 4.2.3.4), encoded by ARO1. PMID 6355828.
- NADP(+) + prephenate -> 3-(4-hydroxyphenyl)pyruvate + CO2 + NADPH in the cytoplasm. prephenate dehydrogenase (NADP) (EC 1.3.1.13), encoded by TYR1. PMID 2697638.
- 3-(4-hydroxyphenyl)pyruvate + L-alanine <-> L-tyrosine + pyruvate in the cytoplasm. tyrosine transaminase (EC 2.6.1.57, 2.6.1.7), encoded by ARO9. PMID 9491082, 9491083.
- L-phenylalanine + pyruvate <-> keto-phenylpyruvate + L-alanine in the cytoplasm. phenylalanine transaminase (EC 2.6.1.58, 2.6.1.7), encoded by ARO9. PMID 9491082, 9491083. MetaNetX ID curated (PR #220) | KEGG ID curated (PR #220)
- 2-oxoglutarate + L-phenylalanine <-> keto-phenylpyruvate + L-glutamate in the cytoplasm. phenylalanine transaminase (EC 2.6.1.39, 2.6.1.57), encoded by ARO8. PMID 9491082, 9491083. MetaNetX ID curated (PR #220)
- keto-phenylpyruvate + L-tryptophan -> indole-3-pyruvate + L-phenylalanine in the cytoplasm. tryptophan transaminase (EC 2.6.1.57, 2.6.1.7), encoded by ARO9. PMID 9491082, 9491083.
- ATP + shikimate -> 3-phosphoshikimic acid + ADP + H+ in the cytoplasm. shikimate kinase (EC 1.1.1.25, 2.5.1.19, 2.7.1.71, 4.2.1.10, 4.2.3.4), encoded by ARO1. PMID 6355828.
- 3-phosphoshikimic acid + phosphoenolpyruvate -> 5-O-(1-carboxyvinyl)-3-phosphoshikimic acid + phosphate in the cytoplasm. 3-phosphoshikimate 1-carboxyvinyltransferase (EC 1.1.1.25, 2.5.1.19, 2.7.1.71, 4.2.1.10, 4.2.3.4), encoded by ARO1. PMID 6355828.
- 5-O-(1-carboxyvinyl)-3-phosphoshikimic acid -> chorismate + phosphate in the cytoplasm. chorismate synthase (EC 4.2.3.5), encoded by ARO2. PMID 8971708.
- chorismate + L-glutamine -> anthranilate + H+ + L-glutamate + pyruvate in the cytoplasm. anthranilate synthase (EC 4.1.3.27), encoded by TRP2 and TRP3. PMID 8001582.
- anthranilate + PRPP -> diphosphate + N-(5-phospho-beta-D-ribosyl)anthranilate in the cytoplasm. anthranilate phosphoribosyltransferase (EC 2.4.2.18), encoded by TRP4.
- N-(5-phospho-beta-D-ribosyl)anthranilate -> 1-(2-carboxyphenylamino)-1-deoxy-D-ribulose 5-phosphate in the cytoplasm. phosphoribosylanthranilate isomerase (EC 5.3.1.24), encoded by TRP1. PMID 348687.
- 1-(2-carboxyphenylamino)-1-deoxy-D-ribulose 5-phosphate + H+ -> 1-C-(indol-3-yl)glycerol 3-phosphate + CO2 + H2O in the cytoplasm. indole-3-glycerol-phosphate synthase (EC 4.1.1.48, 4.1.3.27), encoded by TRP3. PMID 6323449.
- 1-C-(indol-3-yl)glycerol 3-phosphate + L-serine -> glyceraldehyde 3-phosphate + H2O + L-tryptophan in the cytoplasm. tryptophan synthase (indoleglycerol phosphate) (EC 4.2.1.20), encoded by TRP5. PMID 6342605.
- 2-oxoglutarate + L-tryptophan -> indole-3-pyruvate + L-glutamate in the cytoplasm. tryptophan transaminase (EC 2.6.1.39, 2.6.1.57), encoded by ARO8. PMID 9491082, 9491083.
- chorismate -> prephenate in the cytoplasm. chorismate mutase (EC 5.4.99.5), encoded by ARO7. PMID 3027508.
- H+ + prephenate -> CO2 + H2O + keto-phenylpyruvate in the cytoplasm. prephenate dehydratase (EC 4.2.1.51), encoded by PHA2. PMID 7502583. MetaNetX ID curated (PR #220)

Genes: ARO3, ARO4, ARO1, TRP4, TRP2, TRP3, ARO7, ARO2, ARO8, TRP1, PHA2, TYR1, TRP5, ARO9